# De Novo Triacylglycerol Biosynthesis TG(14:1(9Z)/24:0/22:4(7Z,10Z,13Z,16Z)) (SMP0154220, PW155889)

Organism: Bos taurus
Category: Metabolite Pathway / Metabolic
Propagated by homology from SMP0020771

## Reactions among these elements
1. Dihydroxyacetone phosphate + NADH => Glycerol 3-phosphate + NAD; catalyst: Glycerol-3-phosphate dehydrogenase [NAD(+)], cytoplasmic (GPD1)
2. Myristoleoyl-CoA + Glycerol 3-phosphate => Coenzyme A + LysoPA(14:1(9Z)/0:0); catalyst: Glycerol-3-phosphate acyltransferase (GNPAT)
3. LysoPA(14:1(9Z)/0:0) + Tetracosanoyl-CoA   => Coenzyme A + PA(14:1(9Z)/24:0); catalyst: 1-Acyl-sn-glycerol-3-phosphate acyltransferase (AGPAT1)
4. PA(14:1(9Z)/24:0) + Water => DG(14:1(9Z)/24:0/0:0) + Phosphate; catalyst: Phosphatidate phosphatase
5. DG(14:1(9Z)/24:0/0:0) + Adrenoyl-CoA => TG(14:1(9Z)/24:0/22:4(7Z,10Z,13Z,16Z)) + Coenzyme A; catalyst: Diacylglycerol O-acyltransferase

## Proteins
Glycerol-3-phosphate dehydrogenase [NAD(+)], cytoplasmic (GPD1, Q5EA88)

## Metabolites
Adrenoyl-CoA; Coenzyme A; DG(14:1(9Z)/24:0/0:0); Dihydroxyacetone phosphate; Glycerol 3-phosphate; Hydrogen Ion; LysoPA(14:1(9Z)/0:0); Myristoleoyl-CoA; NAD; NADH; PA(14:1(9Z)/24:0); Phosphate; Tetracosanoyl-CoA  ; TG(14:1(9Z)/24:0/22:4(7Z,10Z,13Z,16Z)); Water

## Description
A triglyceride (TG, triacylglycerol, TAG, or triacylglyceride) is an ester derived from glycerol and three fatty acids. Triglycerides are the main constituents of body fat in humans and other animals, as well as vegetable fat. They are also present in the blood to enable the bidirectional transference of adipose fat and blood glucose from the liver, and are a major component of human skin oils. (Wikipedia) De novo biosynthesis of triglycerides is also known as the phosphatidic acid pathway, and it is mainly associated with the liver and adipose tissue. All membrane-localized enzymes are coloured dark green in the image. First, dihydroxyacetone phosphate (or glycerone phosphate) from glycolysis is used by the cytosolic enzyme glycerol-3-phosphate dehydrogenase [NAD(+)] to synthesize sn-glycerol 3-phosphate. Second, the mitochondrial outer membrane enzyme glycerol-3-phosphate acyltransferase esterifies an acyl-group to the sn-1 position of sn-glycerol 3-phosphate to form 1-acyl-sn-glycerol 3-phosphate (lysophosphatidic acid or LPA). The next three steps are localized to the endoplasmic reticulum membrane. The enzyme 1-acyl-sn-glycerol-3-phosphate acyltransferase converts LPA into phosphatidic acid (1,2-diacyl-sn-glycerol 3-phosphate) by esterifying an acyl-group to the sn-2 position of the glycerol backbone. Next, magnesium-dependent phosphatidate phosphatase catalyzes the conversion of phosphatidic acid into diacylglycerol. Last, the enzyme diacylglycerol O-acyltransferase synthesizes triacylglycerol from diacylglycerol and a fatty acyl-CoA.

## References
PMID 16305752, PMID 16276094, PMID 11860120, PMID 19393038, PMID 11827942, PMID 12077321